Tyrosine metabolism in Pseudomonas putida KT2440
Subsystem of Pseudomonas_putida_KT2440_SEED_model (auz107/DS_Lab), a genome-scale metabolic model of Pseudomonas putida KT2440. It holds 3 reactions and 3 genes.
The model file names no subsystems; reactions are grouped by the subsystem or pathway that their identifiers have in BiGG, VMH, KEGG or MetaCyc, so a group may be only a fragment of its pathway.

1. Homogentisate:oxygen 1,2-oxidoreductase (decyclizing), EC 1.13.11.5
   O2 + Homogentisate -> H+ + 4-Maleylacetoacetate  (cytosol)
   Genes: peg.4560

2. 4-Maleylacetoacetate cis-trans-isomerase, EC 5.2.1.2
   4-Maleylacetoacetate <-> Fumarylacetoacetate  (cytosol)
   Genes: peg.4558

3. 4-Fumarylacetoacetate fumarylhydrola, EC 3.7.1.2
   H2O + Fumarylacetoacetate -> H+ + Fumarate + Acetoacetate  (cytosol)
   Genes: peg.4559